Threonine and Lysine Metabolism in an organism or community that the file does not name
Subsystem of GCF_009876385.1 (pascalaldo/bigg_models_data), a genome-scale metabolic model of an organism or community that the file does not name. It holds 13 reactions and 19 genes.
The model file names no subsystems; reactions are grouped by the subsystem or pathway that their identifiers have in BiGG, VMH, KEGG or MetaCyc, so a group may be only a fragment of its pathway.

- L-Aspartate + ATP <=> 4-Phospho-L-aspartate + ADP in the cytosol. Aspartate kinase (EC 2.7.2.4), encoded by CLOINNGCF_009876385_01175 or CLOINNGCF_009876385_04580 or CLOINNGCF_009876385_11205 or CLOINNGCF_009876385_19485.
- L-Aspartate 4-semialdehyde + NADP+ + Phosphate <=> 4-Phospho-L-aspartate + H+ + NADPH in the cytosol. Aspartate-semialdehyde dehydrogenase (EC 1.2.1.11), encoded by CLOINNGCF_009876385_11210.
- L-Homoserine + NADP+ <=> L-Aspartate 4-semialdehyde + H+ + NADPH in the cytosol. Homoserine dehydrogenase (NADPH) (EC 1.1.1.3), encoded by CLOINNGCF_009876385_11200.
- L-Aspartate 4-semialdehyde + Pyruvate => 2,3-Dihydrodipicolinate + 2 H2O + H+ in the cytosol. Dihydrodipicolinate synthase, encoded by CLOINNGCF_009876385_01165 or CLOINNGCF_009876385_05070 or CLOINNGCF_009876385_10065.
- 2,3-Dihydrodipicolinate + H+ + NADPH => NADP+ + 2,3,4,5-Tetrahydrodipicolinate in the cytosol. Dihydrodipicolinate reductase (NADPH) (EC 1.3.1.26), encoded by CLOINNGCF_009876385_01160.
- H2O + Succinyl-CoA + 2,3,4,5-Tetrahydrodipicolinate => CoA + N-Succinyl-2-L-amino-6-oxoheptanedioate in the cytosol. Tetrahydrodipicolinate succinylase (EC 2.3.1.117), encoded by CLOINNGCF_009876385_01155.
- 2-Oxoglutarate + N-Succinyl-LL-2,6-diaminoheptanedioate <=> L-Glutamate + N-Succinyl-2-L-amino-6-oxoheptanedioate in the cytosol. Succinyldiaminopimelate transaminase (EC 2.6.1.17), encoded by CLOINNGCF_009876385_00080 or CLOINNGCF_009876385_18675.
- ATP + L-Homoserine => ADP + H+ + O-Phospho-L-homoserine in the cytosol. Homoserine kinase (EC 2.7.1.39), encoded by CLOINNGCF_009876385_11190.
- H2O + O-Phospho-L-homoserine => Phosphate + L-Threonine in the cytosol. Threonine synthase (EC 4.2.3.1), encoded by CLOINNGCF_009876385_11195.
- L-Threonine => Acetaldehyde + Glycine in the cytosol. Threonine aldolase (EC 4.1.2.48, 4.1.2.5), encoded by CLOINNGCF_009876385_00160.
- H2O + N-Succinyl-LL-2,6-diaminoheptanedioate => LL-2,6-Diaminoheptanedioate + Succinate in the cytosol. Succinyl-diaminopimelate desuccinylase (EC 3.5.1.18), encoded by CLOINNGCF_009876385_05125.
- LL-2,6-Diaminoheptanedioate <=> Meso-2,6-Diaminoheptanedioate in the cytosol. Diaminopimelate epimerase (EC 5.1.1.7), encoded by CLOINNGCF_009876385_01170.
- Meso-2,6-Diaminoheptanedioate + H+ => CO2 + L-Lysine in the cytosol. Diaminopimelate decarboxylase (EC 4.1.1.20), encoded by CLOINNGCF_009876385_01180.

Genes: CLOINNGCF_009876385_11210, CLOINNGCF_009876385_01175, CLOINNGCF_009876385_04580, CLOINNGCF_009876385_11205, CLOINNGCF_009876385_19485, CLOINNGCF_009876385_01180, CLOINNGCF_009876385_01170, CLOINNGCF_009876385_01160, CLOINNGCF_009876385_01165, CLOINNGCF_009876385_05070, CLOINNGCF_009876385_10065, CLOINNGCF_009876385_11200, CLOINNGCF_009876385_11190, CLOINNGCF_009876385_05125, CLOINNGCF_009876385_00080, CLOINNGCF_009876385_18675, CLOINNGCF_009876385_01155, CLOINNGCF_009876385_00160, CLOINNGCF_009876385_11195